AGORA2 Bacillus cereus AH1272: Biosynthesis of 12-, 14- and 16-membered macrolides
Organism: Bacillus cereus AH1272
3 reactions and 2 genes.

1. S-Adenosyl-L-methionine: Avermectin B2b aglycone methyltransferase (AAGLYMT)
   Avermectin B2b aglycone + S-Adenosyl-L-methionine ⇌ S-Adenosyl-L-homocysteine + Avermectin A2b aglycone + proton  (cytosol)
   Genes: WP_000428762.1 or BCERE0029_RS05535

2. S-Adenosyl-L-methionine: Avermectin B1a aglycone methyltransferase (AAMT)
   Avermectin B1a aglycone + S-Adenosyl-L-methionine ⇌ S-Adenosyl-L-homocysteine + Avermectin A1a aglycone + proton  (cytosol)
   Genes: BCERE0029_RS05535 or WP_000428762.1

3. S-Adenosyl-L-methionine:  Avermectin B1b aglycone methyltransferase (AAMTHT)
   Avermectin B1b aglycone + S-Adenosyl-L-methionine ⇌ S-Adenosyl-L-homocysteine + Avermectin A1b aglycone + proton  (cytosol)
   Genes: WP_000428762.1 or BCERE0029_RS05535

Genes: WP_000428762.1, BCERE0029_RS05535